One subsystem of prueba_sbml (anvasquezre/cobrapy_pipeline), a genome-scale metabolic model of an organism or community that the file does not name: 13 reactions.
The model file names no subsystems; reactions are grouped by the subsystem or pathway that their identifiers have in BiGG, VMH, KEGG or MetaCyc, so a group may be only a fragment of its pathway.

1. Hexokinase (D-glucose:ATP), EC 2.7.1.1, 2.7.1.2
   ATP + D-Glucose → ADP + D-Glucose 6-phosphate  (cytosol)

2. Glucose-6-phosphate isomerase, EC 5.3.1.9
   D-Glucose 6-phosphate ⇌ D-Fructose 6-phosphate  (cytosol)

3. Phosphofructokinase, EC 2.7.1.11
   ATP + D-Fructose 6-phosphate → ADP + D-Fructose 1,6-bisphosphate  (cytosol)

4. Fructose-bisphosphatase, EC 3.1.3.11
   D-Fructose 1,6-bisphosphate + H2O → D-Fructose 6-phosphate + Phosphate  (cytosol)

5. Fructose-bisphosphate aldolase, EC 4.1.2.13
   D-Fructose 1,6-bisphosphate ⇌ Dihydroxyacetone phosphate + Glyceraldehyde 3-phosphate  (cytosol)

6. Triose-phosphate isomerase, EC 5.3.1.1
   Dihydroxyacetone phosphate ⇌ Glyceraldehyde 3-phosphate  (cytosol)

7. Glyceraldehyde-3-phosphate dehydrogenase, EC 1.2.1.12, 1.2.1.59
   Glyceraldehyde 3-phosphate + NAD+ + Phosphate ⇌ 3-Phospho-D-glyceroyl phosphate + H+ + NADH  (cytosol)

8. Phosphoglycerate kinase, EC 2.7.2.3
   3-Phospho-D-glycerate + ATP ⇌ 3-Phospho-D-glyceroyl phosphate + ADP  (cytosol)

9. Phosphoglycerate mutase, EC 5.4.2.1, 5.4.2.11, 5.4.2.12
   D-Glycerate 2-phosphate ⇌ 3-Phospho-D-glycerate  (cytosol)

10. Enolase, EC 4.2.1.11
   D-Glycerate 2-phosphate ⇌ H2O + Phosphoenolpyruvate  (cytosol)

11. Pyruvate kinase, EC 2.7.1.40
   ADP + Phosphoenolpyruvate → ATP + Pyruvate  (cytosol)

12. Phosphoenolpyruvate synthase, EC 2.7.9.2
   ATP + H2O + Pyruvate → AMP + Phosphoenolpyruvate + Phosphate  (cytosol)

13. Pyruvate dehydrogenase, EC 1.2.1, 1.2.1.51, 1.2.4.1
   CoA + NAD+ + Pyruvate → Acetyl-CoA + CO2 + H+ + NADH  (cytosol)

Subsystem: Glycolysis / Gluconeogenesis